354356.0 (lanl/friendlyNets): Glutathione metabolism
Organism: Niastella koreensis
3 reactions and 9 genes.
The model file names no subsystems; reactions are grouped by the subsystem or pathway that their identifiers have in BiGG, VMH, KEGG or MetaCyc, so a group may be only a fragment of its pathway.

reaction | equation | compartment | EC | gene rule | PMID
rxn00205_c0: Glutathione:hydrogen-peroxide oxidoreductase | 2 GSH + H2O2 -> Oxidized glutathione + 2 H2O | cytosol | 1.11.1.9 | WP_014222747.1 or WP_014221942.1 | -
rxn00350_c0: glutathione gamma-glutamylaminopeptidase | H2O + GSH <-> L-Glutamate + Cys-Gly | cytosol | 2.3.2.2, 3.4.19.13 | WP_014216717.1 or WP_014220134.1 | -
rxn00650_c0: L-cysteinylglycine dipeptidase | H2O + Cys-Gly <-> Glycine + L-Cysteine | cytosol | 3.4.11.1, 3.4.11.2, 3.4.11.23 | WP_014219439.1 or WP_014219439.1 or WP_207622356.1 or WP_014221696.1 or WP_014216357.1 or WP_014220830.1 | -